Alanine, aspartate and glutamate metabolism in [Butyricicoccus] pullicaecorum (metagenomic species pangenome msp_1070)
Subsystem of Gut microbiome atlas model msp_1070, a genome-scale metabolic model of [Butyricicoccus] pullicaecorum (metagenomic species pangenome msp_1070). It holds 16 reactions.
The model file names no subsystems; reactions are grouped by the subsystem or pathway that their identifiers have in BiGG, VMH, KEGG or MetaCyc, so a group may be only a fragment of its pathway.

1. 2-Oxoglutaramate amidohydrolase, EC 3.5.1.3
   H2O + 2-Oxoglutaramate -> NH3 + 2-Oxoglutarate  (cytosol)

2. L-glutamate:NAD+ oxidoreductase (transaminating), EC 1.4.1.14
   NADH + 2-Oxoglutarate + L-Glutamine + H+ -> NAD + 2 L-Glutamate  (cytosol)

3. L-Glutamate:ammonia ligase (ADP-forming), EC 6.3.1.2
   ATP + NH3 + L-Glutamate -> ADP + Phosphate + L-Glutamine + H+  (cytosol)

4. L-Glutamate:NADP+ oxidoreductase (transaminating), EC 1.4.1.13
   NADPH + 2-Oxoglutarate + L-Glutamine + H+ -> NADP + 2 L-Glutamate  (cytosol)

5. L-Aspartate:2-oxoglutarate aminotransferase, EC 2.6.1.1
   2-Oxoglutarate + L-Aspartate <-> L-Glutamate + Oxaloacetate  (cytosol)

6. 4-Aminobutanoate:2-oxoglutarate aminotransferase, EC 2.6.1.19
   2-Oxoglutarate + GABA <-> L-Glutamate + 4-Oxobutanoate  (cytosol)

7. L-Glutamine amidohydrolase, EC 3.5.1.2, 3.5.1.38, 6.3.5.5
   H2O + L-Glutamine -> NH3 + L-Glutamate  (cytosol)

8. L-aspartate:L-glutamine amido-ligase (AMP-forming), EC 6.3.5.4
   H2O + ATP + L-Aspartate + L-Glutamine -> PPi + AMP + L-Glutamate + L-Asparagine  (cytosol)

9. L-Asparagine amidohydrolase, EC 3.5.1.1, 3.5.1.38
   H2O + L-Asparagine -> NH3 + L-Aspartate  (cytosol)

10. L-Aspartic acid:oxygen oxidoreductase (deaminating), EC 1.4.3.2, 1.4.3.16
   H2O + O2 + L-Aspartate -> NH3 + H2O2 + Oxaloacetate  (cytosol)

11. L-Aspartate ammonia-lyase, EC 3.5.1.38, 4.3.1.1
   L-Aspartate -> NH3 + Fumarate  (cytosol)

12. L-Citrulline:L-aspartate ligase (AMP-forming), EC 6.3.4.5
   ATP + L-Aspartate + Citrulline <-> PPi + AMP + L-Argininosuccinate  (cytosol)

13. N-(L-Argininosuccinate) arginie-lyase, EC 4.3.2.1
   L-Argininosuccinate -> L-Arginine + Fumarate  (cytosol)

14. L-Glutamine:D-fructose-6-phosphate aminotransferase (hexose, EC 2.6.1.16
   L-Glutamine + D-fructose-6-phosphate -> L-Glutamate + D-Glucosamine phosphate  (cytosol)

15. L-Glutamate:NADP+ oxidoreductase (deaminating), EC 1.4.1.3, 1.4.1.4
   NADPH + NH3 + 2-Oxoglutarate + H+ -> H2O + NADP + L-Glutamate  (cytosol)

16. 2-Oxosuccinamate amidohydrolase, EC 3.5.1.3
   H2O + 2-Oxosuccinamate -> NH3 + Oxaloacetate  (cytosol)